Path2Models BMID000000141462: Biotin metabolism
Organism: Cellulophaga lytica (strain ATCC 23178 / DSM 7489 / JCM 8516 / NBRC 14961 / NCIMB 1423 / VKM B-1433 / Cy l20)
14 reactions and 14 genes.
The model assigns no subsystems; reactions are grouped by the KEGG pathway of their KEGG reaction, so a group may be only a fragment of its pathway. Arrows are two-way because the pipeline did not curate directions.

reaction | equation | compartment | EC | gene rule | PMID
MNXR48741_i: Biotinyl-5'-AMP:apo-[carboxylase] ligase (AMP-forming) | H(+) + AMP + Holo-[carboxylase] <-> biotinyl-5'-AMP + Apo-[carboxylase] | intracellular | 6.3.4.10, 6.3.4.11, 6.3.4.15, 6.3.4.9 | CELLY_RS02880 | -
MNXR934_i: biotin:CoA ligase (AMP-forming) | H(+) + ATP + biotin <-> diphosphate(3-) + biotinyl-5'-AMP | intracellular | 6.2.1.11, 6.3.4.10, 6.3.4.11, 6.3.4.15, 6.3.4.9 | CELLY_RS02880 | -
MNXR1141_i: 6-Carboxyhyxanoate:CoA ligase (AMP-forming) | diphosphate(3-) + AMP + pimeloyl-CoA(5-) <-> CoA + pimelate(2-) + ATP | intracellular | 6.2.1.14 | MetaCyc_GHJM_2775_MONOMER | -
MNXR59220_i: dethiobiotin:sulfur sulfurtransferase | 2 H(+) + dethiobiotin(1-) + 2 S-adenosyl-L-methionine + 2 e(-) + a sulfur acceptor <-> biotin + 2 5'-deoxyadenosine + 2 L-methionine zwitterion | intracellular | 2.8.1.6 | bioB | -
MNXR1455_i: 7,8-Diaminononanoate:carbon-dioxide cyclo-ligase | 3 H(+) + dethiobiotin(1-) + ADP + phosphate <-> 7,8-diaminononanoate cation + CO(2) + ATP | intracellular | 6.3.3.3 | bioD or MetaCyc_GHJM_1058_MONOMER | -
MNXR733_i: 6-Carboxyhexanoyl-CoA:L-alanine C-carboxyhexanoyltransferase (decarboxylating) | H(+) + L-alanine zwitterion + pimeloyl-CoA(5-) <-> 8-amino-7-oxononanoic acid zwitterion + CoA + CO(2) | intracellular | 2.3.1.47 | CELLY_RS05215 or MetaCyc_GHJM_1060_MONOMER or MetaCyc_GHJM_2775_MONOMER | -
MNXR700_i: S-Adenosyl-L-methionine:8-amino-7-oxononanoate aminotransferase | 8-amino-7-oxononanoic acid zwitterion + S-adenosyl-L-methionine <-> 7,8-diaminononanoate cation + S-adenosyl-4-methylthio-2-oxobutanoate | intracellular | 2.6.1.62 | bioA or MetaCyc_GHJM_1057_MONOMER | -
MNXR61376_i: RXN-11484.c | 8-amino-7-oxononanoic acid zwitterion + CO(2) + holo-[acyl-carrier protein] <-> Pimelyl-[acyl-carrier protein] + L-alanine zwitterion | intracellular | 2.3.1.47 | CELLY_RS05215 | -
MNXR61371_i: glutaryl-[acp]-methyl-ester:malonyl-[acyl-carrier protein] C-acyltransferase (decarboxylating) | CO(2) + holo-[acyl-carrier protein] + 3-Ketopimeloyl-[acp] methyl ester <-> carboxyacetyl-[acyl-carrier protein] + Glutaryl-[acp] methyl ester | intracellular | 2.3.1.179, 2.3.1.41 | fabF | -
MNXR61370_i: glutaryl-[acp]-methyl-ester:NADP+ oxidoreductase | H(+) + NADPH + Enoylglutaryl-[acp] methyl ester <-> NADP(+) + Glutaryl-[acp] methyl ester | intracellular | 1.3.1.10 | CELLY_RS16490 | -
MNXR61368_i: 3-hydroxyglutaryl-[acp]-methyl-ester:NADP+ oxidoreductase | H(+) + NADPH + 3-Ketoglutaryl-[acp] methyl ester <-> NADP(+) + 3-Hydroxyglutaryl-[acp] methyl ester | intracellular | 1.1.1.100 | CELLY_RS02100 or CELLY_RS07230 or fabG | -
MNXR61372_i: 3-hydroxypimeloyl-[acp]-methyl-ester:NADP+ oxidoreductase | H(+) + NADPH + 3-Ketopimeloyl-[acp] methyl ester <-> NADP(+) + 3-Hydroxypimeloyl-[acp] methyl ester | intracellular | 1.1.1.100 | CELLY_RS02100 or CELLY_RS07230 or fabG | -
MNXR61374_i: pimelyl-[acyl-carrier protein]-methyl-ester:NADP+ oxidoreductase | H(+) + NADPH + Enoylpimeloyl-[acp] methyl ester <-> Pimelyl-[acyl-carrier protein] methyl ester + NADP(+) | intracellular | 1.3.1.10 | CELLY_RS16490 | -
MNXR61367_i: malonyl-[acyl-carrier protein]-methyl-ester:malonyl-[acyl-carrier protein] C-acyltransferase | CO(2) + holo-[acyl-carrier protein] + 3-Ketoglutaryl-[acp] methyl ester <-> carboxyacetyl-[acyl-carrier protein] + Malonyl-[acp] methyl ester | intracellular | 2.3.1.179, 2.3.1.41 | fabF | -

Genes: CELLY_RS02880, bioB, bioD, MetaCyc_GHJM_1058_MONOMER, bioA, MetaCyc_GHJM_1057_MONOMER, CELLY_RS05215, MetaCyc_GHJM_1060_MONOMER, MetaCyc_GHJM_2775_MONOMER, CELLY_RS02100, CELLY_RS07230, fabG, CELLY_RS16490, fabF